S13_minglc_871_04-11-2021 (andreas-wagner-uzh/community-assembly-2022): Polyketide sugar unit biosynthesis
Organism: an organism or community that the file does not name
3 reactions.
The model file names no subsystems; reactions are grouped by the subsystem or pathway that their identifiers have in BiGG, VMH, KEGG or MetaCyc, so a group may be only a fragment of its pathway.

reaction | equation | compartment | EC | gene rule | PMID
rxn03807 | dTDP-4-oxo-6-deoxy-D-glucose <=> H2O + dTDP-3,4-dioxo-2,6-dideoxy-D-glucose | cytosol | - | - | -
rxn04290 | dTDP-4-oxo-6-deoxy-D-glucose => H2O + dTDP 1-ester with (6R)-5,6-dihydro-4-hydroxy-6-methyl-5-oxo-2H-pyran | cytosol | - | - | -
rxn04292 | NADPH + H+ + dTDP 1-ester with (6R)-5,6-dihydro-4-hydroxy-6-methyl-5-oxo-2H-pyran => NADP + dTDP-4-oxo-2,6-dideoxy-alpha-D-glucose | cytosol | - | - | -